Cardiolipin Biosynthesis CL(8:0/8:0/23:0/25:0) (SMP0288583)

Organism: Homo sapiens
Category: Metabolite Pathway / Metabolic

Summary:
Cardiolipin (CL) is an important component of the inner mitochondrial membrane where it constitutes about 20% of the total lipid composition. It is essential for the optimal function of numerous enzymes that are involved in mitochondrial energy metabolism (Wikipedia). Cardiolipin biosynthesis occurs mainly in the mitochondria, but there also exists an alternative synthesis route for CDP-diacylglycerol that takes place in the endoplasmic reticulum. This second route may supplement this pathway. All membrane-localized enzymes are coloured dark green in the image. First, dihydroxyacetone phosphate (or glycerone phosphate) from glycolysis is used by the cytosolic enzyme glycerol-3-phosphate dehydrogenase [NAD(+)] to synthesize sn-glycerol 3-phosphate. Second, the mitochondrial outer membrane enzyme glycerol-3-phosphate acyltransferase esterifies an acyl-group to the sn-1 position of sn-glycerol 3-phosphate to form 1-acyl-sn-glycerol 3-phosphate (lysophosphatidic acid or LPA). Third, the enzyme 1-acyl-sn-glycerol-3-phosphate acyltransferase converts LPA into phosphatidic acid (PA or 1,2-diacyl-sn-glycerol 3-phosphate) by esterifying an acyl-group to the sn-2 position of the glycerol backbone. PA is then transferred to the inner mitochondrial membrane to continue cardiolipin synthesis. Fourth, magnesium-dependent phosphatidate cytidylyltransferase catalyzes the conversion of PA into CDP-diacylglycerol. Fifth, CDP-diacylglycerol--glycerol-3-phosphate 3-phosphatidyltransferase synthesizes phosphatidylglycerophosphate (PGP). Sixth, phosphatidylglycerophosphatase and protein-tyrosine phosphatase dephosphorylates PGP to form phosphatidylglycerol (PG). Last, cardiolipin synthase catalyzes the synthesis of cardiolipin by transferring a phosphatidyl group from a second CDP-diacylglycerol to PG. It requires a divalent metal cation cofactor.

References:
PMID 16678169, PMID 21173190, PMID 22409430, PMID 18238778, PMID 16460752, PMID 24549054, PMID 7772607, PMID 14702039, PMID 17974005